EMBL GEMs Paracoccus yeei FDAARGOS 252: Central Metabolism
Organism: Paracoccus yeei FDAARGOS 252
4 reactions and 8 genes.
The model file names no subsystems; reactions are grouped by the subsystem or pathway that their identifiers have in BiGG, VMH, KEGG or MetaCyc, so a group may be only a fragment of its pathway.

reaction | equation | compartment | EC | gene rule | PMID
Glycerol-3-phosphate dehydrogenase (FAD) | FAD + Glycerol 3-phosphate -> Dihydroxyacetone phosphate + FADH2 | cytosol | 1.1.99.5 | WP_080620142.1 or WP_080622621.1 | -
Inositol 2-dehydrogenase | Myo-Inositol + NAD+ -> H+ + NADH + 2-Inosose | cytosol | 1.1.1.18 | WP_080620174.1 or WP_080620335.1 or WP_080622967.1 | -
3-oxoacid CoA-transferase (Succinyl-CoA: acetoacetate) | Acetoacetate + Succinyl-CoA -> Acetoacetyl-CoA + Succinate | cytosol | 2.8.3.5 | WP_080620933.1 or WP_080620934.1 or (WP_080620933.1 and WP_080620934.1) | -
Pyruvate,phosphate dikinase. | ATP + Phosphate + Pyruvate -> AMP + H+ + Phosphoenolpyruvate + Diphosphate | cytosol | 2.7.9.1 | WP_080622869.1 | -